Lactobacillus plantarum strain FlyG20.2.6 (Tjmoutinho/Lactobacillus): Tryptophan metabolism
Organism: Lactiplantibacillus plantarum
3 reactions and 2 genes.
The model file names no subsystems; reactions are grouped by the subsystem or pathway that their identifiers have in BiGG, VMH, KEGG or MetaCyc, so a group may be only a fragment of its pathway.

- H2O + NADP + 5-(2'-Formylethyl)-4,6-dihydroxypicolinate ⇌ NADPH + 2 H+ + 5-(2'-Carboxyethyl)-4,6-dihydroxypicolinate in the cytosol. rxn03366 (EC 1.2.1.-), encoded by 1590_._609_._peg_._2243.
- H2O + NAD + 5-(2'-Formylethyl)-4,6-dihydroxypicolinate ⇌ NADH + 2 H+ + 5-(2'-Carboxyethyl)-4,6-dihydroxypicolinate in the cytosol. rxn03365 (EC 1.2.1.-), encoded by 1590_._609_._peg_._2243.
- H2O + Indole-3-acetamide → NH3 + Indoleacetate in the cytosol. Indole-3-acetamide amidohydrolase (EC 3.5.1.4), encoded by 1590_._609_._peg_._687.